A KEGG organism pathway
Organism: Shigella flexneri 8401 (serotype 5b) (Prokaryotes > Bacteria > Enterobacteria > Shigella)
Genes are placed on KEGG's reference pathway by orthology. The organism may not use every step.

Reaction sequence 1
1. Ascorbate => L-Ascorbate 6-phosphate. Protein N(pi)-phospho-L-histidine + Ascorbate <=> Protein histidine + L-Ascorbate 6-phosphate (R07671, EC 2.7.1.194). Catalysed by ascorbate PTS system EIIA or EIIAB component: ptxA (SFV_4351); ascorbate PTS system EIIB component: sgaB (SFV_4350); ascorbate PTS system EIIC component: sgaT (SFV_4349).
2. L-Ascorbate 6-phosphate => 3-Dehydro-L-gulonate 6-phosphate. L-Ascorbate 6-phosphate + H2O <=> 3-Dehydro-L-gulonate 6-phosphate (R07677, EC 3.1.1.-). Catalysed by L-ascorbate 6-phosphate lactonase: yjfR (SFV_4348).
3. 3-Dehydro-L-gulonate 6-phosphate => L-Xylulose 5-phosphate. 3-Dehydro-L-gulonate 6-phosphate + H+ <=> L-Xylulose 5-phosphate + CO2 (R07125, EC 4.1.1.85). Catalysed by 3-dehydro-L-gulonate-6-phosphate decarboxylase: sgbH (SFV_3958), sgaH (SFV_4352).
4. L-Xylulose 5-phosphate => L-Ribulose 5-phosphate. L-Ribulose 5-phosphate <=> L-Xylulose 5-phosphate (R03244, EC 5.1.3.22). Catalysed by L-ribulose-5-phosphate 3-epimerase: sgbU (SFV_3957), sgaU (SFV_4353).
5. L-Ribulose 5-phosphate <=> D-Xylulose 5-phosphate (R05850, EC 5.1.3.4). Catalysed by L-ribulose-5-phosphate 4-epimerase: araD (SFV_0053), sgbE (SFV_3956), sgaE (SFV_4354).

Further reactions
beta-D-Glucuronoside => D-Glucuronate. H2O + beta-D-Glucuronoside <=> D-Glucuronate + Alcohol (R01478, EC 3.2.1.31). Catalysed by beta-glucuronidase: uidA (SFV_1633).
D-Glucarate <=> 5-Dehydro-4-deoxy-D-glucarate. D-Glucarate <=> 5-Dehydro-4-deoxy-D-glucarate + H2O (R02752, EC 4.2.1.40). Catalysed by glucarate dehydratase: ygcX (SFV_2670).
5-Dehydro-4-deoxy-D-glucarate <=> 2-Hydroxy-3-oxopropanoate + Pyruvate. 5-Dehydro-4-deoxy-D-glucarate <=> Pyruvate + 2-Hydroxy-3-oxopropanoate (R02754, EC 4.1.2.20). Catalysed by 2-dehydro-3-deoxyglucarate aldolase: yhaF (SFV_3166).
2-Hydroxy-3-oxopropanoate + Pyruvate <=> 2-Dehydro-3-deoxy-D-glucarate (R03277, EC 4.1.2.20). Catalysed by 2-dehydro-3-deoxyglucarate aldolase: yhaF.
D-Glucarate <=> 2-Dehydro-3-deoxy-D-glucarate. D-Glucarate <=> 2-Dehydro-3-deoxy-D-glucarate + H2O (R08056, EC 4.2.1.40). Catalysed by glucarate dehydratase: ygcX.
L-Galactonate => D-Tagaturonate. L-Galactonate + NAD+ <=> D-Tagaturonate + NADH + H+ (R12146, EC 1.1.1.414). Catalysed by L-galactonate 5-dehydrogenase: yjjN (SFV_4389).
3-Dehydro-L-gulonate <=> (4R,5S)-4,5,6-Trihydroxy-2,3-dioxohexanoate. 3-Dehydro-L-gulonate + NAD+ <=> (4R,5S)-4,5,6-Trihydroxy-2,3-dioxohexanoate + NADH + H+ (R02637, EC 1.1.1.130). Catalysed by 3-dehydro-L-gulonate 2-dehydrogenase: yiaK (SFV_3965).
3-Dehydro-L-gulonate <=> (4R,5S)-4,5,6-Trihydroxy-2,3-dioxohexanoate. 3-Dehydro-L-gulonate + NADP+ <=> (4R,5S)-4,5,6-Trihydroxy-2,3-dioxohexanoate + NADPH + H+ (R02639, EC 1.1.1.130). Catalysed by 3-dehydro-L-gulonate 2-dehydrogenase: yiaK.
3-Dehydro-L-gulonate => 3-Dehydro-L-gulonate 6-phosphate. 3-Dehydro-L-gulonate + ATP <=> 3-Dehydro-L-gulonate 6-phosphate + ADP (R07127, EC 2.7.1.53). Catalysed by L-xylulokinase: lyxK (SFV_3959).

This pathway is Ascorbate and aldarate metabolism - Shigella flexneri 8401 (serotype 5b).
KEGG pathway sfv00053
Class: Metabolism > Carbohydrate metabolism

Modules complete in this genome
Ascorbate degradation, ascorbate => D-xylulose-5P (M00550)
